One subsystem of AGORA2 Escherichia coli O26 H11 str CFSAN001629, a genome-scale metabolic model of Escherichia coli O26 H11 str CFSAN001629, version 2.01: 11 reactions and 13 genes.

1. Acetyl Coenzyme A C-Acetyltransferase, EC 2.3.1.9
   2 Acetyl-CoA ⇌ Acetoacetyl-CoA + CoA  (cytosol)
   Genes: (CFSAN001629_RS26400 or CFSAN001629_RS06120) or (CFSAN001629_RS02540 or CFSAN001629_RS26400 or CFSAN001629_RS06120)

2. anthranilate synthase, EC 4.1.3.27
   chorismate + L-glutamine → anthranilate + L-glutamate + H+ + Pyruvate  (cytosol)
   Genes: 1232150.3.1005_1.peg or 1232150.3.3466_1.peg or 1232150.3.3467_2_5.peg

3. anthranilate phosphoribosyltransferase, EC 2.4.2.18
   anthranilate + 5-Phospho-alpha-D-ribose 1-diphosphate → Diphosphate + N-(5-Phospho-D-ribosyl)anthranilate  (cytosol)
   Genes: 1232150.3.3467_2_5.peg

4. phosphoribosylanthranilate isomerase, EC 5.3.1.24
   N-(5-Phospho-D-ribosyl)anthranilate ⇌ 1-(2-Carboxyphenylamino)-1-deoxy-D-ribulose 5-phosphate  (cytosol)
   Genes: 1232150.3.3468_9_6.peg

5. indole-3-glycerol-phosphate synthase, EC 4.1.1.48
   1-(2-Carboxyphenylamino)-1-deoxy-D-ribulose 5-phosphate + H+ → C-(3-Indolyl)-glycerol 3-phosphate + CO2 + H2O  (cytosol)
   Genes: 1232150.3.3468_9_6.peg

6. tryptophan synthase (indoleglycerol phosphate), EC 4.2.1.20
   C-(3-Indolyl)-glycerol 3-phosphate + L-serine → Glyceraldehyde 3-phosphate + H2O + L-tryptophan  (cytosol)
   Genes: 1232150.3.3469_11.peg or 1232150.3.3470_10.peg

7. (1S,2R)-1-C-(indol-3-yl)glycerol 3-phosphate, EC 4.2.1.20
   C-(3-Indolyl)-glycerol 3-phosphate ⇌ Glyceraldehyde 3-phosphate + Indole  (cytosol)
   Genes: CFSAN001629_RS10475 and CFSAN001629_RS10480

8. tryptophan synthase (indole), EC 4.2.1.122, 4.2.1.20
   Indole + L-serine → H2O + L-tryptophan  (cytosol)
   Genes: CFSAN001629_RS10475 and CFSAN001629_RS10480

9. Tryptophan 2-monooxygenase, EC 1.13.12.3
   O2 + L-tryptophan → CO2 + H2O + Indole-3-acetamide  (cytosol)

10. Tryptophanase (L-tryptophan) irreversible
   H2O + L-tryptophan → Indole + Ammonium + Pyruvate  (cytosol)

11. anthranilate synthase 2, EC 4.1.3.27
   chorismate + Ammonium → anthranilate + H2O + H+ + Pyruvate  (cytosol)
   Genes: CFSAN001629_RS10495 and CFSAN001629_RS10490

Subsystem: Tryptophan metabolism